AGORA2 Staphylococcus aureus M1556: Starch and sucrose metabolism
Organism: Staphylococcus aureus M1556
5 reactions and 3 genes.

reaction | equation | compartment | EC | gene rule | PMID
FFSD: beta-fructofuranosidase | H2O + Sucrose 6-phosphate → D-Fructose + D-Glucose 6-phosphate | cytosol | 3.2.1.26 | - | -
MALT: Alpha-Glucosidase | H2O + Maltose → 2 D-glucose | cytosol | 3.2.1.20 | UEM_RS10945 | -
MALT6PH: maltose-6-phosphate hydrolase | H2O + Maltose 6-phosphate → D-Glucose 6-phosphate + D-glucose | cytosol | 3.2.1.122 | - | -
MALTATr: maltose O-acetyltransferase | Acetyl-CoA + Maltose ⇌ Acetyl-maltose + CoA | cytosol | 2.3.1.79 | UEM_RS16500 | -
TRE6PH: trehalose-6-phosphate hydrolase | H2O + alpha,alpha-Trehalose 6-phosphate → D-Glucose 6-phosphate + D-glucose | cytosol | 3.2.1.93 | UEM_RS06015 | -